Pathway: Metabolic pathways - Pseudomonas protegens Cab57 (part 9 of 10)
KEGG pathway ppro01100
Organism: Pseudomonas protegens Cab57 (Prokaryotes > Bacteria > other Gammaproteobacteria > Pseudomonas)
Derived from the reference map by orthology, which does not show that the pathway is active here.

[Further reactions]
  L-Citrulline <=> L-Arginine. L-Arginine + H2O <=> L-Citrulline + Ammonia (R00552, EC 3.5.3.6). Catalysed by arginine deiminase: arcA-2 (PPC_4737).
  4-Guanidinobutanamide <=> 4-Guanidinobutanoate. 4-Guanidinobutanamide + H2O <=> 4-Guanidinobutanoate + Ammonia (R03180, EC 3.5.1.4). Catalysed by amidase: PPC_1400, PPC_2822, PPC_3822, PPC_5160.
  4-Guanidinobutanoate <=> 4-Aminobutanoate. 4-Guanidinobutanoate + H2O <=> 4-Aminobutanoate + Urea (R01990, EC 3.5.3.7). Catalysed by guanidinobutyrase: speB (PPC_1626).
  L-Arginine <=> D-Arginine (R00567, EC 5.1.1.10). Catalysed by amino-acid racemase: PPC_2876.
  5-Guanidino-2-oxopentanoate <=> 4-Guanidinobutanal. 5-Guanidino-2-oxopentanoate <=> 4-Guanidinobutanal + CO2 (R03178, EC 4.1.1.75). Catalysed by 5-guanidino-2-oxopentanoate decarboxylase: aruI (PPC_2761).
  4-Guanidinobutanal <=> 4-Guanidinobutanoate. 4-Guanidinobutanal + NAD+ + H2O <=> 4-Guanidinobutanoate + NADH + H+ (R03177, EC 1.2.1.54). Catalysed by 4-guanidinobutyraldehyde dehydrogenase / NAD-dependent aldehyde dehydrogenase: PPC_2386, PPC_5999.
  L-Arginine <=> 5-Guanidino-2-oxopentanoate. L-Arginine + Pyruvate <=> 5-Guanidino-2-oxopentanoate + L-Alanine (R08197, EC 2.6.1.84). Catalysed by arginine:pyruvate transaminase: aruH (PPC_2762), PPC_3378.
  Indole <=> L-Tryptophan. L-Serine + Indole <=> L-Tryptophan + H2O (R00674, EC 4.2.1.20). Catalysed by tryptophan synthase alpha chain: trpA; tryptophan synthase beta chain: PPC_0041.
  3-Dehydroshikimate <=> Shikimate. Shikimate + PQQ <=> 3-Dehydroshikimate + PQQH2 (R02415, EC 1.1.5.8). Catalysed by quinate dehydrogenase (quinone): PPC_5613.
  3-Dehydroshikimate <=> Shikimate. Shikimate + NAD+ <=> 3-Dehydroshikimate + NADH + H+ (R06847, EC 1.1.1.24). Catalysed by quinate/shikimate dehydrogenase (NAD+): PPC_5354.
  Pyridoxal phosphate <=> Pyridoxamine phosphate. Pyridoxamine phosphate + H2O + Oxygen <=> Pyridoxal phosphate + Ammonia + Hydrogen peroxide (R00277, EC 1.4.3.5). Catalysed by pyridoxamine 5'-phosphate oxidase: pdxH.
  Pyridoxamine phosphate <=> Pyridoxamine. ATP + Pyridoxamine <=> ADP + Pyridoxamine phosphate (R02493, EC 2.7.1.35). Catalysed by pyridoxine kinase: PPC_6123.
  D-Glucono-1,5-lactone <=> beta-D-Glucose. beta-D-Glucose + NAD+ <=> D-Glucono-1,5-lactone + NADH + H+ (R01520, EC 1.1.1.47). Catalysed by glucose 1-dehydrogenase: gdh (PPC_4201).
  D-Glucono-1,5-lactone <=> beta-D-Glucose. beta-D-Glucose + NADP+ <=> D-Glucono-1,5-lactone + NADPH + H+ (R01521, EC 1.1.1.47). Catalysed by glucose 1-dehydrogenase: gdh.
  D-Glucono-1,5-lactone <=> D-Glucose. D-Glucose + Ubiquinone <=> D-Glucono-1,5-lactone + Ubiquinol (R06620, EC 1.1.5.2). Catalysed by quinoprotein glucose dehydrogenase: PPC_4926.
  D-Gluconic acid <=> 6-Phospho-D-gluconate. ATP + D-Gluconic acid <=> ADP + 6-Phospho-D-gluconate (R01737, EC 2.7.1.12). Catalysed by gluconokinase: gntK-2 (PPC_4682).
  O-Phospho-L-serine <=> L-Cysteine. O-Phospho-L-serine + Hydrogen sulfide <=> L-Cysteine + Orthophosphate (R07274, EC 2.5.1.47). Catalysed by cysteine synthase: PPC_1341, PPC_1572.
  Tryptamine <=> Indole-3-acetaldehyde. Tryptamine + H2O + Oxygen <=> Indole-3-acetaldehyde + Ammonia + Hydrogen peroxide (R02173, EC 1.4.3.4). Catalysed by monoamine oxidase: PPC_1438.
  3-Hydroxy-9,10-secoandrosta-1,3,5(10)-triene-9,17-dione <=> 3,4-Dihydroxy-9,10-secoandrosta-1,3,5(10)-triene-9,17-dione. 3-Hydroxy-9,10-secoandrosta-1,3,5(10)-triene-9,17-dione + Reduced FMN + Oxygen <=> 3,4-Dihydroxy-9,10-secoandrosta-1,3,5(10)-triene-9,17-dione + FMN + H2O (R09819, EC 1.14.14.12). Catalysed by 3-hydroxy-9,10-secoandrosta-1,3,5(10)-triene-9,17-dione monooxygenase reductase component: PPC_3666.
  Thymine <=> Thymidine. Thymidine + Orthophosphate <=> Thymine + 2-Deoxy-D-ribose 1-phosphate (R01570, EC 2.4.2.2). Catalysed by purine/pyrimidine-nucleoside phosphorylase: PPC_4298.
  dTTP <=> dTMP. dTTP + H2O <=> dTMP + Diphosphate (R11323, EC 3.6.1.9, 3.6.1.-). Catalysed by nucleoside triphosphate diphosphatase: mazG; nucleoside triphosphate pyrophosphatase: PPC_0934.
  dTMP <=> Thymine. dTMP + H2O <=> Thymine + 2-Deoxy-D-ribose 1-phosphate (R12956, EC 3.2.2.10). Catalysed by pyrimidine/purine-5'-nucleotide nucleosidase: PPC_2490.
  Thymidine <=> dTMP. dTMP + H2O <=> Thymidine + Orthophosphate (R01569, EC 3.1.3.5). Catalysed by 5'/3'-nucleotidase: surE.
  7,8-Diaminononanoate <=> 8-Amino-7-(carboxyamino)nonanoate. 7,8-Diaminononanoate + CO2 <=> 8-Amino-7-(carboxyamino)nonanoate (R12933, EC 6.3.3.3). Catalysed by dethiobiotin synthetase: bioD.
  Pimeloyl-CoA <=> 6-Carboxyhex-2-enoyl-CoA. Pimeloyl-CoA + NAD+ <=> 6-Carboxyhex-2-enoyl-CoA + NADH + H+ (R05311, EC 1.3.1.62). Catalysed by pimeloyl-CoA dehydrogenase large subunit: PPC_1530; pimeloyl-CoA dehydrogenase small subunit: PPC_1529.
  3-Hydroxypimeloyl-CoA <=> 3-Oxopimeloyl-CoA. 3-Hydroxypimeloyl-CoA + NAD+ <=> 3-Oxopimeloyl-CoA + NADH + H+ (R05305, EC 1.1.1.35). Catalysed by 3-hydroxyacyl-CoA dehydrogenase / enoyl-CoA hydratase / 3-hydroxybutyryl-CoA epimerase: PPC_1884; 3-hydroxyacyl-CoA dehydrogenase / enoyl-CoA hydratase / 3-hydroxybutyryl-CoA epimerase / enoyl-CoA isomerase: fadB; 3-hydroxyacyl-CoA dehydrogenase: PPC_1532.
  3-Oxopimeloyl-CoA <=> Glutaryl-CoA. 3-Oxopimeloyl-CoA + CoA <=> Glutaryl-CoA + Acetyl-CoA (R05586, EC 2.3.1.16). Catalysed by acetyl-CoA acyltransferase: PPC_4440.
  Biotin <=> Biotinyl-5'-AMP. ATP + Biotin <=> Diphosphate + Biotinyl-5'-AMP (R01074, EC 6.3.4.15). Catalysed by BirA family transcriptional regulator, biotin operon repressor / biotin---[acetyl-CoA-carboxylase] ligase: birA (PPC_5551).
  Biotinyl-5'-AMP <=> Holo-[carboxylase]. Biotinyl-5'-AMP + Apo-[carboxylase] <=> AMP + Holo-[carboxylase] (R05145, EC 6.3.4.15). Catalysed by BirA family transcriptional regulator, biotin operon repressor / biotin---[acetyl-CoA-carboxylase] ligase: birA.
  (S)-Allantoin <=> (R)(-)-Allantoin (R03925, EC 5.1.99.3). Catalysed by allantoin racemase: PPC_1896.
  (S)-Ureidoglycine <=> (S)-Ureidoglycolate. (S)-Ureidoglycine + H2O <=> (S)-Ureidoglycolate + Ammonia (R05554, EC 3.5.3.26). Catalysed by (S)-ureidoglycine aminohydrolase: PPC_3902.
  (S)-Ureidoglycolate <=> Urea. (S)-Ureidoglycolate <=> Glyoxylate + Urea (R00776, EC 4.3.2.3). Catalysed by ureidoglycolate lyase: PPC_4479.
  Urea <=> Urea-1-carboxylate. ATP + Urea + HCO3- <=> ADP + Orthophosphate + Urea-1-carboxylate (R00774, EC 6.3.4.6). Catalysed by urea/guanidine carboxylase: PPC_4652.
  Urea <=> HCO3-. Urea + 2 H2O <=> HCO3- + 2 Ammonia (R13420, EC 3.5.1.5). Catalysed by urease subunit alpha: ureC (PPC_0641); urease subunit beta: ureB (PPC_0642); urease subunit gamma: ureA (PPC_0645).
  HCO3- <=> CO2. HCO3- + H+ <=> CO2 + H2O (R10092, EC 4.2.1.1). Catalysed by carbonic anhydrase: PPC_0062, PPC_1544.
  alpha-Maltose 1-phosphate <=> Amylose. alpha-Maltose 1-phosphate + Amylose(n) <=> Orthophosphate + Amylose(n+2) (R09994, EC 2.4.99.16). Catalysed by starch synthase (maltosyl-transferring): PPC_2904.
  Starch <=> Dextrin. Starch <=> Dextrin + Maltose (R02112, EC 3.2.1.1). Catalysed by maltose alpha-D-glucosyltransferase / alpha-amylase: PPC_2905.
  Maltodextrin <=> Maltose. Maltodextrin + H2O <=> Maltose (R11262, EC 3.2.1.1). Catalysed by maltose alpha-D-glucosyltransferase / alpha-amylase: PPC_2905.
  Maltose <=> alpha,alpha-Trehalose (R01557, EC 5.4.99.16). Catalysed by maltose alpha-D-glucosyltransferase / alpha-amylase: PPC_2905.
  Maltose <=> D-Glucose. Amylose + n D-Glucose <=> n Maltose (R05196, EC 2.4.1.25). Catalysed by 4-alpha-glucanotransferase: malQ.
  S-Adenosyl-L-homocysteine <=> S-Inosyl-L-homocysteine. S-Adenosyl-L-homocysteine + H2O <=> S-Inosyl-L-homocysteine + Ammonia (R00193, EC 3.5.4.28). Catalysed by 5-methylthioadenosine/S-adenosylhomocysteine deaminase: PPC_4426.
  Tetrahydrobiopterin <=> 4a-Hydroxytetrahydrobiopterin. L-Phenylalanine + Tetrahydrobiopterin + Oxygen <=> L-Tyrosine + 4a-Hydroxytetrahydrobiopterin (R07211, EC 1.14.16.1). Catalysed by phenylalanine-4-hydroxylase: phhA.
  4a-Hydroxytetrahydrobiopterin <=> Dihydrobiopterin. 4a-Hydroxytetrahydrobiopterin <=> Dihydrobiopterin + H2O (R04734, EC 4.2.1.96). Catalysed by 4a-hydroxytetrahydrobiopterin dehydratase: phhB (PPC_1663).
  Tetrahydrobiopterin <=> 7,8-Dihydrobiopterin. Tetrahydrobiopterin + NADP+ <=> 7,8-Dihydrobiopterin + NADPH + H+ (R11765, EC 1.5.1.3). Catalysed by dihydrofolate reductase: PPC_5831.
  L-Ornithine <=> L-Proline. L-Ornithine <=> L-Proline + Ammonia (R00671, EC 4.3.1.12). Catalysed by ornithine cyclodeaminase: PPC_3781.
  O-Acetyl-L-serine <=> S-Sulfo-L-cysteine. O-Acetyl-L-serine + Thiosulfate <=> S-Sulfo-L-cysteine + Acetate (R03132, EC 2.5.1.144). Catalysed by S-sulfo-L-cysteine synthase (O-acetyl-L-serine-dependent): cysM (PPC_4557).
  Naringenin <=> Naringenin 7-O-beta-D-glucoside. Naringenin 7-O-beta-D-glucoside + H2O <=> Naringenin + beta-D-Glucose (R13081, EC 3.2.1.21). Catalysed by beta-glucosidase: bglX.
  Tyramine <=> 4-Hydroxyphenylacetaldehyde. Tyramine + H2O + Oxygen <=> 4-Hydroxyphenylacetaldehyde + Ammonia + Hydrogen peroxide (R02382, EC 1.4.3.4). Catalysed by monoamine oxidase: PPC_1438.
  (S)-4-Hydroxymandelonitrile <=> Dhurrin. Dhurrin + H2O <=> (S)-4-Hydroxymandelonitrile + beta-D-Glucose (R10035, EC 3.2.1.21). Catalysed by beta-glucosidase: bglX.
  Galactosylceramide <=> Sulfatide. Sulfatide + H2O <=> Galactosylceramide + Sulfate (R04856, EC 3.1.6.1). Catalysed by arylsulfatase: atsA (PPC_0213).
  Reduced FMN <=> FMN. Reduced FMN + NADP+ <=> FMN + NADPH + H+ (R05706, EC 1.5.1.38). Catalysed by FMN reductase: ssuE.
  Reduced FMN <=> Dimethylbenzimidazole. Reduced FMN + Oxygen <=> Dimethylbenzimidazole + D-Erythrose 4-phosphate + H2O (R09083, EC 1.13.11.79). Catalysed by 5,6-dimethylbenzimidazole synthase: PPC_4538.
  Reduced FMN <=> Prenylated FMNH2. Dimethylallyl phosphate + Reduced FMN <=> Prenylated FMNH2 + Orthophosphate (R11225, EC 2.5.1.129). Catalysed by flavin prenyltransferase: PPC_5435.
  2-Hydroxyhepta-2,4-dienedioate <=> 2,4-Dihydroxyhept-2-enedioate. 2-Hydroxyhepta-2,4-dienedioate + H2O <=> 2,4-Dihydroxyhept-2-enedioate (R06897, EC 4.2.1.-). Catalysed by 2-oxo-hept-3-ene-1,7-dioate hydratase: hpaH (PPC_3400).
  2-Oxohept-3-enedioate <=> 2,4-Dihydroxyhept-2-enedioate. 2-Oxohept-3-enedioate + H2O <=> 2,4-Dihydroxyhept-2-enedioate (R04132, EC 4.2.1.-). Catalysed by 2-oxo-hept-3-ene-1,7-dioate hydratase: hpaH.
  Methylamine <=> Formaldehyde. Methylamine + H2O + 2 Amicyanin <=> Formaldehyde + Ammonia + 2 Reduced amicyanin + 2 H+ (R00606, EC 1.4.9.1). Catalysed by quinohemoprotein amine dehydrogenase: peaA (PPC_4221).
  Formaldehyde <=> Formate. Formaldehyde + NAD+ + H2O <=> Formate + NADH + H+ (R00604, EC 1.2.1.46). Catalysed by glutathione-independent formaldehyde dehydrogenase: PPC_5670.
  S-(Hydroxymethyl)glutathione <=> S-Formylglutathione. S-(Hydroxymethyl)glutathione + NAD+ <=> S-Formylglutathione + NADH + H+ (R06983, EC 1.1.1.284). Catalysed by S-(hydroxymethyl)glutathione dehydrogenase / alcohol dehydrogenase: PPC_1239.
  S-Formylglutathione <=> Formate. S-Formylglutathione + H2O <=> Formate + Glutathione (R00527, EC 3.1.2.12). Catalysed by S-formylglutathione hydrolase: PPC_1240.
  D-Galacturonate <=> D-Galactaro-1,5-lactone. D-Galacturonate + NAD+ <=> D-Galactaro-1,5-lactone + NADH + H+ (R10841, EC 1.1.1.203). Catalysed by uronate dehydrogenase: PPC_4689.
  Molybdoenzyme molybdenum cofactor <=> Guanylyl molybdenum cofactor. Molybdoenzyme molybdenum cofactor + GTP <=> Guanylyl molybdenum cofactor + Diphosphate (R11581, EC 2.7.7.77). Catalysed by molybdenum cofactor guanylyltransferase: mobA (PPC_3865).
  Molybdoenzyme molybdenum cofactor <=> Cytidylyl molybdenum cofactor. Molybdoenzyme molybdenum cofactor + CTP <=> Cytidylyl molybdenum cofactor + Diphosphate (R11582, EC 2.7.7.76). Catalysed by molybdenum cofactor cytidylyltransferase: PPC_1834.
  Dopamine <=> 3,4-Dihydroxyphenylacetaldehyde. Dopamine + H2O + Oxygen <=> 3,4-Dihydroxyphenylacetaldehyde + Ammonia + Hydrogen peroxide (R04300, EC 1.4.3.4). Catalysed by monoamine oxidase: PPC_1438.
  3-Methoxytyramine <=> 3-Methoxy-4-hydroxyphenylacetaldehyde. 3-Methoxytyramine + H2O + Oxygen <=> 3-Methoxy-4-hydroxyphenylacetaldehyde + Hydrogen peroxide + Ammonia (R04890, EC 1.4.3.4). Catalysed by monoamine oxidase: PPC_1438.
  5-Oxoproline <=> L-Glutamate. ATP + 5-Oxoproline + 2 H2O <=> ADP + Orthophosphate + L-Glutamate (R00251, EC 3.5.2.9). Catalysed by 5-oxoprolinase (ATP-hydrolysing) subunit B: PPC_1567; 5-oxoprolinase (ATP-hydrolysing) subunit C: PPC_1568.
  Propanoate <=> Propanoyl-CoA. ATP + Propanoate + CoA <=> ADP + Orthophosphate + Propanoyl-CoA (R00920, EC 6.2.1.13). Catalysed by acetate---CoA ligase (ADP-forming): PPC_2760.
  Propanoate <=> Propanoyl-CoA. ATP + Propanoate + CoA <=> AMP + Diphosphate + Propanoyl-CoA (R00925, EC 6.2.1.1). Catalysed by acetyl-CoA synthetase: PPC_3096, acsA2, acsA_2.
  myo-Inositol 4-phosphate <=> myo-Inositol. myo-Inositol 4-phosphate + H2O <=> myo-Inositol + Orthophosphate (R01186, EC 3.1.3.25). Catalysed by myo-inositol-1(or 4)-monophosphatase: PPC_4979.
  Agmatine <=> N-Carbamoylputrescine. Agmatine + H2O <=> N-Carbamoylputrescine + Ammonia (R01416, EC 3.5.3.12). Catalysed by agmatine deiminase: PPC_0321, PPC_2472, PPC_2475.
  N-Carbamoylputrescine <=> Putrescine. N-Carbamoylputrescine + H2O <=> Putrescine + CO2 + Ammonia (R01152, EC 3.5.1.53). Catalysed by N-carbamoylputrescine amidase: PPC_0320, PPC_2473.
  4-Aminobutyraldehyde <=> 4-Aminobutanoate. 4-Aminobutyraldehyde + NADP+ + H2O <=> 4-Aminobutanoate + NADPH + H+ (R01986, EC 1.2.1.3). Catalysed by aldehyde dehydrogenase (NAD+): PPC_0846, xylC, PPC_3788.
  4-Aminobutyraldehyde <=> 4-Aminobutanoate. 4-Aminobutyraldehyde + NAD+ + H2O <=> 4-Aminobutanoate + NADH + H+ (R02549, EC 1.2.1.3, 1.2.1.-). Catalysed by aldehyde dehydrogenase (NAD+): PPC_0846, xylC, PPC_3788; 4-guanidinobutyraldehyde dehydrogenase / NAD-dependent aldehyde dehydrogenase: PPC_2386, PPC_5999.
  Putrescine <=> N-Acetylputrescine. Acetyl-CoA + Putrescine <=> CoA + N-Acetylputrescine (R01154, EC 2.3.1.57). Catalysed by diamine N-acetyltransferase: PPC_0827.
  Putrescine <=> 4-Aminobutyraldehyde. Putrescine + Pyruvate <=> 4-Aminobutyraldehyde + L-Alanine (R08714, EC 2.6.1.113). Catalysed by putrescine---pyruvate transaminase: PPC_3244, PPC_3675, PPC_5874.
  Carboxyspermidine <=> Spermidine. Carboxyspermidine <=> Spermidine + CO2 (R09081, EC 4.1.1.96). Catalysed by carboxynorspermidine decarboxylase: PPC_3684.
  5-Hydroxy-N-formylkynurenine <=> 5-Hydroxykynurenine. 5-Hydroxy-N-formylkynurenine + H2O <=> 5-Hydroxykynurenine + Formate (R04911, EC 3.5.1.9). Catalysed by arylformamidase: kynB.
  L-Noradrenaline <=> 3,4-Dihydroxymandelaldehyde. L-Noradrenaline + H2O + Oxygen <=> 3,4-Dihydroxymandelaldehyde + Ammonia + Hydrogen peroxide (R02532, EC 1.4.3.4). Catalysed by monoamine oxidase: PPC_1438.
  3,4-Dihydroxymandelaldehyde <=> L-Adrenaline. L-Adrenaline + H2O + Oxygen <=> 3,4-Dihydroxymandelaldehyde + Methylamine + Hydrogen peroxide (R02919, EC 1.4.3.4). Catalysed by monoamine oxidase: PPC_1438.
  L-Metanephrine <=> 3-Methoxy-4-hydroxyphenylglycolaldehyde. L-Metanephrine + H2O + Oxygen <=> 3-Methoxy-4-hydroxyphenylglycolaldehyde + Hydrogen peroxide + Methylamine (R04894, EC 1.4.3.4). Catalysed by monoamine oxidase: PPC_1438.
  3,4-Dihydroxymandelaldehyde <=> 3,4-Dihydroxyphenylethyleneglycol. 3,4-Dihydroxyphenylethyleneglycol + NAD+ <=> 3,4-Dihydroxymandelaldehyde + NADH + H+ (R04880, EC 1.1.1.1). Catalysed by S-(hydroxymethyl)glutathione dehydrogenase / alcohol dehydrogenase: PPC_1239; alcohol dehydrogenase: PPC_1453.
  L-Normetanephrine <=> 3-Methoxy-4-hydroxyphenylglycolaldehyde. L-Normetanephrine + H2O + Oxygen <=> 3-Methoxy-4-hydroxyphenylglycolaldehyde + Ammonia + Hydrogen peroxide (R04893, EC 1.4.3.4). Catalysed by monoamine oxidase: PPC_1438.
  Creatine <=> Sarcosine. Creatine + H2O <=> Sarcosine + Urea (R01566, EC 3.5.3.3). Catalysed by creatinase: pepQ (PPC_5277).
  Creatinine <=> N-Methylhydantoin. Creatinine + H2O <=> N-Methylhydantoin + Ammonia (R02922, EC 3.5.4.21). Catalysed by cytosine/creatinine deaminase: PPC_4129.
  L-Glutamate 5-semialdehyde <=> L-Glutamate. L-Glutamate 5-semialdehyde + NAD+ + H2O <=> L-Glutamate + NADH + H+ (R00245, EC 1.2.1.88). Catalysed by RHH-type transcriptional regulator, proline utilization regulon repressor / proline dehydrogenase / delta 1-pyrroline-5-carboxylate dehydrogenase: putA.
  3'-Phosphoadenylyl sulfate <=> Adenylyl sulfate. 3'-Phosphoadenylyl sulfate + H2O <=> Adenylyl sulfate + Orthophosphate (R00508, EC 3.1.3.7). Catalysed by 3'(2'), 5'-bisphosphate nucleotidase: PPC_0311.
  sn-Glycerol 3-phosphate <=> Glycerone phosphate. sn-Glycerol 3-phosphate + NAD+ <=> Glycerone phosphate + NADH + H+ (R00842, EC 1.1.1.94). Catalysed by glycerol-3-phosphate dehydrogenase (NAD(P)+): gpsA (PPC_1795).
  sn-Glycerol 3-phosphate <=> Glycerone phosphate. sn-Glycerol 3-phosphate + NADP+ <=> Glycerone phosphate + NADPH + H+ (R00844, EC 1.1.1.94). Catalysed by glycerol-3-phosphate dehydrogenase (NAD(P)+): gpsA.
  sn-Glycerol 3-phosphate <=> Glycerol. ATP + Glycerol <=> ADP + sn-Glycerol 3-phosphate (R00847, EC 2.7.1.30). Catalysed by glycerol kinase: PPC_0513, glpK (PPC_4877).
  sn-Glycerol 3-phosphate <=> 1-Acyl-sn-glycerol 3-phosphate. Acyl phosphate + sn-Glycerol 3-phosphate <=> 1-Acyl-sn-glycerol 3-phosphate + Orthophosphate (R12241, EC 2.3.1.275). Catalysed by acyl phosphate:glycerol-3-phosphate acyltransferase: plsY (PPC_5605).
  Acylglycerone phosphate <=> O-Alkylglycerone phosphate. Acylglycerone phosphate + Long-chain alcohol <=> O-Alkylglycerone phosphate + Long-chain acid anion (R04311, EC 2.5.1.26). Catalysed by alkyldihydroxyacetonephosphate synthase: PPC_2811.
  1,2-Diacyl-sn-glycerol <=> Phosphatidate. ATP + 1,2-Diacyl-sn-glycerol <=> ADP + Phosphatidate (R02240, EC 2.7.1.107). Catalysed by diacylglycerol kinase (ATP): PPC_1294.
  N-Acetyl-D-glucosamine 6-phosphate <=> D-Glucosamine 6-phosphate. N-Acetyl-D-glucosamine 6-phosphate + H2O <=> D-Glucosamine 6-phosphate + Acetate (R02059, EC 3.5.1.25). Catalysed by N-acetylglucosamine-6-phosphate deacetylase: PPC_1118.
  3-(Methylthio)propanoate <=> 1,2-Dihydroxy-5-(methylthio)pent-1-en-3-one. 1,2-Dihydroxy-5-(methylthio)pent-1-en-3-one + Oxygen <=> 3-(Methylthio)propanoate + Formate + CO (R07363, EC 1.13.11.53). Catalysed by 1,2-dihydroxy-3-keto-5-methylthiopentene dioxygenase: PPC_4456.
  1-Aminocyclopropane-1-carboxylate <=> 2-Oxobutanoate. 1-Aminocyclopropane-1-carboxylate + H2O <=> 2-Oxobutanoate + Ammonia (R00997, EC 3.5.99.7). Catalysed by 1-aminocyclopropane-1-carboxylate deaminase: PPC_4067.
  Phytic acid <=> D-myo-Inositol 1,2,4,5,6-pentakisphosphate. Phytic acid + H2O <=> D-myo-Inositol 1,2,4,5,6-pentakisphosphate + Orthophosphate (R03371, EC 3.1.3.8). Catalysed by 3-phytase: PPC_3857.
  Ethanolamine <=> Acetaldehyde. Ethanolamine <=> Acetaldehyde + Ammonia (R00749, EC 4.3.1.7). Catalysed by ethanolamine ammonia-lyase large subunit: eutBC (PPC_5441), PPC_5442; ethanolamine ammonia-lyase small subunit: PPC_5443; ethanolamine utilization protein EutA: eutA (PPC_5440).
  CDP-diacylglycerol <=> Phosphatidylglycerophosphate. CDP-diacylglycerol + sn-Glycerol 3-phosphate <=> CMP + Phosphatidylglycerophosphate (R01801, EC 2.7.8.5). Catalysed by CDP-diacylglycerol---glycerol-3-phosphate 3-phosphatidyltransferase: PPC_3699.
  Phosphatidylglycerophosphate <=> Phosphatidylglycerol. Phosphatidylglycerophosphate + H2O <=> Phosphatidylglycerol + Orthophosphate (R02029, EC 3.1.3.27). Catalysed by phosphatidylglycerophosphatase A: pgpA (PPC_5469).
  Cardiolipin <=> Phosphatidylglycerol. 2 Phosphatidylglycerol <=> Cardiolipin + Glycerol (R07390, EC 2.7.8.-). Catalysed by cardiolipin synthase A/B: PPC_1404, cls (PPC_6140).
  Cardiolipin <=> Phosphatidylglycerol. Phosphatidylglycerol + Phosphatidylethanolamine <=> Cardiolipin + Ethanolamine (R11062, EC 2.7.8.-). Catalysed by cardiolipin synthase C: PPC_5997.
  D-Glucose 6-phosphate <=> D-Glucose. ATP + D-Glucose <=> ADP + D-Glucose 6-phosphate (R00299, EC 2.7.1.2). Catalysed by glucokinase: glk.
  D-Glucose 6-phosphate <=> D-Fructose 6-phosphate (R00771, EC 5.3.1.9). Catalysed by glucose-6-phosphate isomerase: pgi.
  Glutathione <=> Cys-Gly. Glutathione + H2O <=> Cys-Gly + L-Glutamate (R00494, EC 3.4.19.13). Catalysed by gamma-glutamyltranspeptidase / glutathione hydrolase: PPC_0784, ggt_1 (PPC_5164).
  Cys-Gly <=> Glycine + L-Cysteine. Cys-Gly + H2O <=> L-Cysteine + Glycine (R00899, EC 3.4.11.1, 3.4.11.2). Catalysed by leucyl aminopeptidase: pepA (PPC_1103); aminopeptidase N: pepN (PPC_3305).
  Glutathione <=> (5-L-Glutamyl)-L-amino acid. Glutathione + L-Amino acid <=> Cys-Gly + (5-L-Glutamyl)-L-amino acid (R01262, EC 2.3.2.2). Catalysed by gamma-glutamyltranspeptidase / glutathione hydrolase: PPC_0784, ggt_1.
  R-S-Glutathione <=> R-S-Cysteinylglycine. R-S-Glutathione + H2O <=> R-S-Cysteinylglycine + L-Glutamate (R03916, EC 2.3.2.2). Catalysed by gamma-glutamyltranspeptidase / glutathione hydrolase: PPC_0784, ggt_1.
  R-S-Cysteinylglycine <=> S-Substituted L-cysteine. R-S-Cysteinylglycine + H2O <=> S-Substituted L-cysteine + Glycine (R04951, EC 3.4.11.1, 3.4.11.2). Catalysed by leucyl aminopeptidase: pepA; aminopeptidase N: pepN.
  Glutathione disulfide <=> Glutathione. 2 Glutathione + NADP+ <=> Glutathione disulfide + NADPH + H+ (R00115, EC 1.8.1.7). Catalysed by glutathione reductase (NADPH): gor-2 (PPC_3422).
  Glutathione <=> 5-Oxoproline + Cys-Gly. Glutathione <=> Cys-Gly + 5-Oxoproline (R11861, EC 4.3.2.7). Catalysed by glutathione-specific gamma-glutamylcyclotransferase: PPC_5928.
  L-Fuculose 1-phosphate <=> Glycerone phosphate. L-Fuculose 1-phosphate <=> Glycerone phosphate + (S)-Lactaldehyde (R02262, EC 4.1.2.17). Catalysed by L-fuculose-phosphate aldolase: fucA_1.
  Peptide <=> L-Proline. Peptide + H2O <=> L-Proline + Peptide (R00135, EC 3.4.11.5). Catalysed by proline iminopeptidase: PPC_0425.
  (R)-Malate <=> Pyruvate. (R)-Malate + NAD+ <=> Pyruvate + CO2 + NADH + H+ (R00215, EC 1.1.1.83). Catalysed by tartrate dehydrogenase/decarboxylase / D-malate dehydrogenase: ttuC (PPC_3789).
  4-Hydroxy-2-oxoglutarate <=> Glyoxylate. 4-Hydroxy-2-oxoglutarate <=> Pyruvate + Glyoxylate (R00470, EC 4.1.3.42). Catalysed by 2-dehydro-3-deoxyphosphogluconate aldolase / (4S)-4-hydroxy-2-oxoglutarate aldolase: PPC_4710.
  L-Asparagine <=> L-Aspartate. L-Asparagine + H2O <=> L-Aspartate + Ammonia (R00485, EC 3.5.1.1, 3.5.1.38). Catalysed by L-asparaginase: PPC_6093; glutamin-(asparagin-)ase: ansB.
  Nitrile <=> Ammonia. Nitrile + 2 H2O <=> Carboxylate + Ammonia (R00540, EC 3.5.5.1). Catalysed by nitrilase: PPC_2941, PPC_3555.
  L-Asparagine <=> L-Aspartate. ATP + L-Aspartate + L-Glutamine + H2O <=> AMP + Diphosphate + L-Asparagine + L-Glutamate (R00578, EC 6.3.5.4). Catalysed by asparagine synthase (glutamine-hydrolysing): asnB (PPC_4443).
  ITP <=> IMP. ITP + H2O <=> IMP + Diphosphate (R00720, EC 3.6.1.66). Catalysed by XTP/dITP diphosphohydrolase: rdgB; nucleoside triphosphate diphosphatase: mazG.
  ITP <=> IDP. ATP + IDP <=> ADP + ITP (R00722, EC 2.7.4.6). Catalysed by nucleoside-diphosphate kinase: ndk.
  Ethanol <=> Acetaldehyde. Ethanol + NADP+ <=> Acetaldehyde + NADPH + H+ (R00746, EC 1.1.1.2). Catalysed by alcohol dehydrogenase (NADP+): PPC_1864.
  Ethanol <=> Acetaldehyde. Ethanol + NAD+ <=> Acetaldehyde + NADH + H+ (R00754, EC 1.1.1.1). Catalysed by S-(hydroxymethyl)glutathione dehydrogenase / alcohol dehydrogenase: PPC_1239; alcohol dehydrogenase: PPC_1453; alcohol / (R,R)-butanediol / aldehyde dehydrogenase: adh.
  Mannitol <=> D-Fructose. Mannitol + NAD+ <=> D-Fructose + NADH + H+ (R00868, EC 1.1.1.67). Catalysed by mannitol 2-dehydrogenase: PPC_3102.
  D-Ribose <=> D-Ribose 5-phosphate. ATP + D-Ribose <=> ADP + D-Ribose 5-phosphate (R01051, EC 2.7.1.15). Catalysed by ribokinase: PPC_2118.
  ADP-ribose <=> D-Ribose 5-phosphate. ADP-ribose + H2O <=> AMP + D-Ribose 5-phosphate (R01054, EC 3.6.1.13, 3.6.1.-). Catalysed by ADP-ribose diphosphatase: nudF (PPC_0555), PPC_2502; ADP compounds hydrolase: nudE (PPC_0310).
  O-Acetyl-L-homoserine <=> L-Homocysteine. O-Acetyl-L-homoserine + Hydrogen sulfide <=> L-Homocysteine + Acetate (R01287, EC 2.5.1.49). Catalysed by O-acetylhomoserine (thiol)-lyase: PPC_0512.
  2-Oxosuccinamate <=> Oxaloacetate. 2-Oxosuccinamate + H2O <=> Oxaloacetate + Ammonia (R00348, EC 3.5.1.3). Catalysed by omega-amidase: PPC_4958.
  Acyl-[acyl-carrier protein] <=> trans-2,3-Dehydroacyl-[acyl-carrier protein]. Acyl-[acyl-carrier protein] + NADP+ <=> trans-2,3-Dehydroacyl-[acyl-carrier protein] + NADPH + H+ (R01404, EC 1.3.1.10). Catalysed by enoyl-[acyl-carrier protein] reductase I: fabI.
  5-Methylcytosine <=> Thymine. 5-Methylcytosine + H2O <=> Thymine + Ammonia (R01411, EC 3.5.4.1). Catalysed by cytosine/creatinine deaminase: PPC_4129.
  Cob(I)alamin <=> Cobamide coenzyme. ATP + Cob(I)alamin <=> Triphosphate + Cobamide coenzyme (R01492, EC 2.5.1.17). Catalysed by cob(I)alamin adenosyltransferase: PPC_4786; cob(I)alamin adenosyltransferase: cobO.
  2-Amino-2-deoxy-D-gluconate <=> 2-Dehydro-3-deoxy-D-gluconate. 2-Amino-2-deoxy-D-gluconate <=> 2-Dehydro-3-deoxy-D-gluconate + Ammonia (R01544, EC 4.3.1.9). Catalysed by glucosaminate ammonia-lyase: PPC_0979.
  Deoxycytidine <=> dCMP. dCMP + H2O <=> Deoxycytidine + Orthophosphate (R01664, EC 3.1.3.5). Catalysed by 5'/3'-nucleotidase: surE.
  Pyridoxal <=> Pyridoxamine. Pyridoxamine + H2O + Oxygen <=> Pyridoxal + Ammonia + Hydrogen peroxide (R01710, EC 1.4.3.5). Catalysed by pyridoxamine 5'-phosphate oxidase: pdxH.
  Pyridoxal <=> Pyridoxine. Pyridoxine + Oxygen <=> Pyridoxal + Hydrogen peroxide (R01711, EC 1.4.3.5). Catalysed by pyridoxamine 5'-phosphate oxidase: pdxH.
  (R)-S-Lactoylglutathione <=> (R)-Lactate. (R)-S-Lactoylglutathione + H2O <=> Glutathione + (R)-Lactate (R01736, EC 3.1.2.6). Catalysed by hydroxyacylglutathione hydrolase: gloB (PPC_3323), PPC_5090.
  2-Keto-D-gluconic acid <=> D-Gluconic acid. D-Gluconic acid + NADP+ <=> 2-Keto-D-gluconic acid + NADPH + H+ (R01739, EC 1.1.1.215). Catalysed by glyoxylate/hydroxypyruvate/2-ketogluconate reductase: PPC_1039.
  2-Keto-D-gluconic acid <=> D-Gluconic acid. D-Gluconic acid + FAD <=> 2-Keto-D-gluconic acid + FADH2 (R01741, EC 1.1.99.3). Catalysed by gluconate 2-dehydrogenase alpha chain: PPC_0058; gluconate 2-dehydrogenase gamma chain: PPC_0057; gluconate 2-dehydrogenase (acceptor) , cytochrome c subunit: PPC_0059.
  O-Acetyl-L-homoserine <=> L-Homoserine. Acetyl-CoA + L-Homoserine <=> CoA + O-Acetyl-L-homoserine (R01776, EC 2.3.1.31). Catalysed by homoserine O-acetyltransferase/O-succinyltransferase: PPC_3365, metX.
  Quinate <=> 3-Dehydroquinate. Quinate + NAD+ <=> 3-Dehydroquinate + NADH + H+ (R01872, EC 1.1.1.24). Catalysed by quinate/shikimate dehydrogenase (NAD+): PPC_5354.
  Quinate <=> 3-Dehydroquinate. Quinate + PQQ <=> PQQH2 + 3-Dehydroquinate (R01873, EC 1.1.5.8). Catalysed by quinate dehydrogenase (quinone): PPC_5613.
  O-Acetyl-L-homoserine <=> L-Homocysteine. O-Acetyl-L-homoserine + Thiosulfate + Thioredoxin + H+ <=> L-Homocysteine + Sulfite + Thioredoxin disulfide + Acetate (R02026). Catalysed by cystathionine gamma-synthase: mdeA; O-acetylhomoserine (thiol)-lyase: PPC_0512.
  Imidazole-4-acetaldehyde <=> Imidazole-4-acetate. Imidazole-4-acetaldehyde + NAD+ + H2O <=> Imidazole-4-acetate + NADH + H+ (R04065, EC 1.2.1.3). Catalysed by aldehyde dehydrogenase (NAD+): PPC_0846, xylC, PPC_3788.
  N-Methylhistamine <=> Methylimidazole acetaldehyde. N-Methylhistamine + H2O + Oxygen <=> Methylimidazole acetaldehyde + Ammonia + Hydrogen peroxide (R04674, EC 1.4.3.4). Catalysed by monoamine oxidase: PPC_1438.
  Nicotinamide-beta-riboside <=> Nicotinamide D-ribonucleotide. Nicotinamide D-ribonucleotide + H2O <=> Nicotinamide-beta-riboside + Orthophosphate (R02323, EC 3.1.3.5). Catalysed by 5'/3'-nucleotidase: surE.
  Nicotinamide D-ribonucleotide <=> NAD+. NAD+ + H2O <=> AMP + Nicotinamide D-ribonucleotide (R00103, EC 3.6.1.22, 3.6.1.9). Catalysed by NAD+ diphosphatase: nudC; nucleoside triphosphate diphosphatase: mazG.
  Nicotinamide D-ribonucleotide <=> NAD+. ATP + Nicotinamide D-ribonucleotide <=> Diphosphate + NAD+ (R00137, EC 2.7.7.18). Catalysed by nicotinate-nucleotide adenylyltransferase: PPC_2504, nadD.
  Nicotinamide D-ribonucleotide <=> Nicotinate D-ribonucleotide. Nicotinamide D-ribonucleotide + H2O <=> Nicotinate D-ribonucleotide + Ammonia (R02322, EC 3.5.1.42). Catalysed by nicotinamide-nucleotide amidase: PPC_1285.
  Deoxyuridine <=> dUMP. dUMP + H2O <=> Deoxyuridine + Orthophosphate (R02102, EC 3.1.3.5). Catalysed by 5'/3'-nucleotidase: surE.
